One subsystem of Sinorhizobium_meliloti_1021 (zoey-rw/soil_microbe_GEMs), a genome-scale metabolic model of Sinorhizobium meliloti 1021: 11 reactions and 10 genes.
The model file names no subsystems; reactions are grouped by the subsystem or pathway that their identifiers have in BiGG, VMH, KEGG or MetaCyc, so a group may be only a fragment of its pathway.

- NH3 + Chorismate ⇌ H2O + ADC in the cytoplasm. 4-amino-4-deoxychorismate synthase (EC 2.6.1.85), encoded by COBRAProtein1271 or unknown gene.
- ADC → Pyruvate + H+ + ABEE in the cytoplasm. 4-amino-4-deoxychorismate lyase (EC 4.1.3.38), encoded by COBRAProtein1272 or unknown gene. KEGG R05553; MetaNetX MNXR95436.
- ABEE + 2-Amino-4-hydroxy-6-hydroxymethyl-7-8-dihydropteridinediphosphate → PPi + Dihydropteroate in the cytoplasm. Dihydropteroate synthase (EC 2.5.1.15), encoded by COBRAProtein541. KEGG R03067; MetaNetX MNXR138353.
- ATP + L-Glutamate + Dihydropteroate → ADP + Phosphate + H+ + Dihydrofolate in the cytoplasm. Dihydrofolate synthase (EC 6.3.2.17), encoded by COBRAProtein1102. KEGG R02237; MetaNetX MNXR138234.
- H2O + GTP → Formamidopyrimidine nucleoside triphosphate in the cytoplasm. GTP cyclohydrolase - 1 (EC 3.5.4.16), encoded by COBRAProtein665. KEGG R00428; MetaNetX MNXR138935.
- H2O + Formamidopyrimidine nucleoside triphosphate ⇌ Formate + H+ + 2,5-Diaminopyrimidine nucleoside triphosphate in the cytoplasm. GTP cyclohydrolase - 2 (EC 3.5.4.16), encoded by COBRAProtein665. KEGG R05046; MetaNetX MNXR138945.
- 2,5-Diaminopyrimidine nucleoside triphosphate ⇌ 2,5-Diamino-6-(5'-triphosphoryl-3',4'-trihydroxy-2'-oxopentyl)- amino-4-oxopyrimidine in the cytoplasm. GTP cyclohydrolase - 3 (EC 3.5.4.16), encoded by COBRAProtein665. KEGG R05048; MetaNetX MNXR105383.
- 2,5-Diamino-6-(5'-triphosphoryl-3',4'-trihydroxy-2'-oxopentyl)- amino-4-oxopyrimidine → H2O + 7,8-Dihydroneopterin 3'-triphosphate in the cytoplasm. GTP cyclohydrolase - 3 (EC 3.5.4.16), encoded by COBRAProtein665. KEGG R04639; MetaNetX MNXR105370.
- 3 H2O + 7,8-Dihydroneopterin 3'-triphosphate → 3 Phosphate + 2 H+ + Dihydroneopterin in the cytoplasm. 2-Amino-4-hydroxy-6-(erythro-1,2,3-trihydroxypropyl) (EC 3.1.3.1), encoded by COBRAProtein892 or COBRAProtein1166 or COBRAProtein1209. KEGG R04620; MetaNetX MNXR139295.
- Dihydroneopterin ⇌ Glycolaldehyde + 6-hydroxymethyl dihydropterin in the cytoplasm. Dihydroneopterin aldolase (EC 4.1.2.25), encoded by COBRAProtein542. KEGG R03504; MetaNetX MNXR125603.
- ATP + 6-hydroxymethyl dihydropterin ⇌ AMP + H+ + 2-Amino-4-hydroxy-6-hydroxymethyl-7-8-dihydropteridinediphosphate in the cytoplasm. 2-amino-4-hydroxy-6-hydroxymethyldihydropteridine diphosphokinase (EC 2.7.6.3), encoded by COBRAProtein543. KEGG R03503; MetaNetX MNXR141999.

Genes: COBRAProtein1271, COBRAProtein1272, COBRAProtein665, COBRAProtein892, COBRAProtein1166, COBRAProtein1209, COBRAProtein542, COBRAProtein543, COBRAProtein541, COBRAProtein1102

Subsystem: Folate biosynthesis